Fatty acid biosynthesis in Limosilactobacillus mucosae LM1
Subsystem of KBase model GCF_000248095.2, a genome-scale metabolic model of Limosilactobacillus mucosae LM1. It holds 26 reactions and 12 genes.
The model file names no subsystems; reactions are grouped by the subsystem or pathway that their identifiers have in BiGG, VMH, KEGG or MetaCyc, so a group may be only a fragment of its pathway.

reaction | equation | compartment | EC | gene rule | PMID
rxn06672_c0: biotin-carboxyl-carrier-protein:carbon-dioxide ligase (ADP-forming) | ATP + H2CO3 + Holo-[carboxylase] ⇌ ADP + Phosphate + H+ + Carboxybiotin-carboxyl-carrier protein | cytosol | 6.3.4.14 | LBLM1_RS09370 and LBLM1_RS09360 and LBLM1_RS04820 and LBLM1_RS04815 and LBLM1_RS09325 | -
rxn05324_c0: Dodecanoyl-[acyl-carrier protein]:malonyl-CoA C-acyltransferase(decarboxylating, oxoacyl- and enoyl-reducing) | NADH + 2 H+ + (2E)-Dodecenoyl-[acp] → NAD + Dodecanoyl-ACP | cytosol | 1.3.1.9, 2.3.1.86 | LBLM1_RS09345 | -
rxn05345_c0: dodecanoyl-[acyl-carrier-protein]:malonyl-[acyl-carrier-protein] C-acyltransferase (decarboxylating) | Dodecanoyl-ACP + Malonyl-acyl-carrierprotein- → CO2 + 3-oxotetradecanoyl-acp + ACP | cytosol | 2.3.1.179, 2.3.1.180, 2.3.1.41 | LBLM1_RS09375 and LBLM1_RS09395 | -
rxn05342_c0: (3R)-3-Hydroxytetradecanoyl-[acyl-carrier-protein]:NADP+ oxidoreductase | NADP + HMA ⇌ NADPH + 3-oxotetradecanoyl-acp | cytosol | 1.1.1.100, 2.3.1.85, 2.3.1.86 | LBLM1_RS09380 and LBLM1_RS05520 and LBLM1_RS03915 | -
rxn05458_c0: [Acyl-carrier-protein] acetyltransferase | CoA + H+ + hexadecanoyl-acp ⇌ Palmitoyl-CoA + ACP | cytosol | - | LBLM1_RS09385 | -
rxn05465_c0: Malonyl-CoA:[acyl-carrier-protein] S-malonyltransferase | H+ + Malonyl-CoA + ACP ⇌ CoA + Malonyl-acyl-carrierprotein- | cytosol | 2.3.1.39, 2.3.1.85, 2.3.1.86 | LBLM1_RS09385 | -
rxn05346_c0: butyryl-[acyl-carrier protein]:malonyl-[acyl-carrier-protein] C-acyltransferase (decarboxylating) | Butyryl-ACP + Malonyl-acyl-carrierprotein- → CO2 + 3-Oxohexanoyl-[acp] + ACP | cytosol | 2.3.1.179, 2.3.1.180, 2.3.1.41 | LBLM1_RS09375 and LBLM1_RS09395 | -
rxn05337_c0: (3R)-3-Hydroxyhexanoyl-[acyl-carrier-protein]:NADP+ oxidoreductase | NADP + D-3-Hydroxyhexanoyl-[acp] ⇌ NADPH + 3-Oxohexanoyl-[acp] | cytosol | 1.1.1.100, 2.3.1.85, 2.3.1.86 | LBLM1_RS09380 and LBLM1_RS05520 and LBLM1_RS03915 | -
rxn05349_c0: acetyl-CoA:[acyl-carrier-protein] S-acetyltransferase | Acetyl-CoA + ACP ⇌ CoA + Acetyl-ACP | cytosol | 2.3.1.179, 2.3.1.180, 2.3.1.38 | LBLM1_RS09375 and LBLM1_RS09395 | -
rxn05347_c0: Acyl-[acyl-carrier-protein]:malonyl-[acyl-carrier-protein] C-acyltransferase (decarboxylating) | Malonyl-acyl-carrierprotein- + Acetyl-ACP → CO2 + Acetoacetyl-ACP + ACP | cytosol | 2.3.1.179, 2.3.1.180, 2.3.1.41 | LBLM1_RS09375 and LBLM1_RS09395 | -
rxn05339_c0: (3R)-3-Hydroxybutanoyl-[acyl-carrier protein]:NADP+ oxidoreductase | NADP + (R)-3-Hydroxybutanoyl-[acyl-carrier protein] ⇌ NADPH + Acetoacetyl-ACP | cytosol | 1.1.1.100, 2.3.1.85, 2.3.1.86 | LBLM1_RS09380 and LBLM1_RS05520 and LBLM1_RS03915 | -
rxn05350_c0: hexanoyl-[acyl-carrier protein]:malonyl-[acyl-carrier-protein] C-acyltransferase (decarboxylating) | H+ + Hexanoyl-ACP + Malonyl-acyl-carrierprotein- → CO2 + 3-oxooctanoyl-acp + ACP | cytosol | 2.3.1.179, 2.3.1.180, 2.3.1.41 | LBLM1_RS09375 and LBLM1_RS09395 | -
rxn05341_c0: (3R)-3-Hydroxyoctanoyl-[acyl-carrier-protein]:NADP+ oxidoreductase | NADP + (R)-3-Hydroxyoctanoyl-[acyl-carrier protein] ⇌ NADPH + H+ + 3-oxooctanoyl-acp | cytosol | 1.1.1.100, 2.3.1.85, 2.3.1.86 | LBLM1_RS09380 and LBLM1_RS05520 and LBLM1_RS03915 | -
rxn05348_c0: Decanoyl-[acyl-carrier protein]:malonyl-[acyl-carrier-protein] C-acyltransferase (decarboxylating) | Decanoyl-ACP + Malonyl-acyl-carrierprotein- → CO2 + 3-oxododecanoyl-acp + ACP | cytosol | 2.3.1.179, 2.3.1.180, 2.3.1.41 | LBLM1_RS09375 and LBLM1_RS09395 | -
rxn05340_c0: (3R)-3-Hydroxydodecanoyl-[acyl-carrier-protein]:NADP+ oxidoreductase | NADP + D-3-Hydroxydodecanoyl-[acp] ⇌ NADPH + 3-oxododecanoyl-acp | cytosol | 1.1.1.100, 2.3.1.85, 2.3.1.86 | LBLM1_RS09380 and LBLM1_RS05520 and LBLM1_RS03915 | -
rxn05344_c0: Tetradecanoyl-[acyl-carrier protein]:malonyl-[acyl-carrier-protein] C-acyltransferase (decarboxylating) | Myristoyl-ACP + Malonyl-acyl-carrierprotein- → CO2 + 3-oxohexadecanoyl-acp + ACP | cytosol | 2.3.1.179, 2.3.1.180, 2.3.1.41 | LBLM1_RS09375 and LBLM1_RS09395 | -
rxn05336_c0: (3R)-3-Hydroxypalmitoyl-[acyl-carrier-protein]:NADP+ oxidoreductase | NADP + R-3-hydroxypalmitoyl-acyl-carrierprotein- ⇌ NADPH + 3-oxohexadecanoyl-acp | cytosol | 1.1.1.100, 2.3.1.85, 2.3.1.86 | LBLM1_RS09380 and LBLM1_RS05520 and LBLM1_RS03915 | -
rxn05343_c0: Octanoyl-[acyl-carrier protein]:malonyl-[acyl-carrier-protein] C-acyltransferase (decarboxylating) | Octanoyl-ACP + Malonyl-acyl-carrierprotein- → CO2 + 3-oxodecanoyl-acp + ACP | cytosol | 2.3.1.179, 2.3.1.180, 2.3.1.41 | LBLM1_RS09375 and LBLM1_RS09395 | -
rxn05338_c0: (3R)-3-Hydroxydecanoyl-[acyl-carrier-protein]:NADP+ oxidoreductase | NADP + (R)-3-Hydroxydecanoyl-[acyl-carrier protein] ⇌ NADPH + H+ + 3-oxodecanoyl-acp | cytosol | 1.1.1.100, 2.3.1.85, 2.3.1.86 | LBLM1_RS09380 and LBLM1_RS05520 and LBLM1_RS03915 | -
rxn05327_c0: Decanoyl-[acyl-carrier protein]:malonyl-CoA C-acyltransferase(decarboxylating, oxoacyl- and enoyl-reducing) | NADH + 2 H+ + (2E)-Decenoyl-[acp] → NAD + Decanoyl-ACP | cytosol | 1.3.1.9, 2.3.1.86 | LBLM1_RS09345 | -
rxn05322_c0: Butyryl-[acyl-carrier protein]:malonyl-CoA C-acyltransferase(decarboxylating, oxoacyl- and enoyl-reducing) | NADH + 2 H+ + But-2-enoyl-[acyl-carrier protein] → NAD + Butyryl-ACP | cytosol | 1.3.1.9, 2.3.1.86 | LBLM1_RS09345 | -
rxn07579_c0: rxn07579 | NADH + H+ + (2E)-Octadecenoyl-[acp] ⇌ NAD + Stearoyl-[acyl-carrier protein] | cytosol | 1.3.1.-, 1.3.1.9 | LBLM1_RS09345 | -
rxn05325_c0: Octanoyl-[acyl-carrier protein]:malonyl-CoA C-acyltransferase(decarboxylating, oxoacyl- and enoyl-reducing) | NADH + H+ + (2E)-Octenoyl-[acp] → NAD + Octanoyl-ACP | cytosol | 1.3.1.9, 2.3.1.86 | LBLM1_RS09345 | -
rxn05328_c0: Hexadecanoyl-[acyl-carrier protein]:malonyl-CoA C-acyltransferase(decarboxylating, oxoacyl- and enoyl-reducing) | NADH + H+ + (2E)-Hexadecenoyl-[acp] → NAD + hexadecanoyl-acp | cytosol | 1.3.1.9, 2.3.1.86 | LBLM1_RS09345 | -
rxn05323_c0: Tetradecanoyl-[acyl-carrier protein]:malonyl-CoA C-acyltransferase(decarboxylating, oxoacyl- and enoyl-reducing) | NADH + 2 H+ + (2E)-Tetradecenoyl-[acp] → NAD + Myristoyl-ACP | cytosol | 1.3.1.9, 2.3.1.86 | LBLM1_RS09345 | -
rxn05326_c0: Hexanoyl-[acyl-carrier protein]:malonyl-CoA C-acyltransferase(decarboxylating, oxoacyl- and enoyl-reducing) | NADH + H+ + (2E)-Hexenoyl-[acp] → NAD + Hexanoyl-ACP | cytosol | 1.3.1.9, 2.3.1.86 | LBLM1_RS09345 | -